Pseudomonas_aeruginosa_PA7_SEED_model (liaochen1988/Source_code_for_Pseudomonas_Metabolomics_Paper): Inositol phosphate metabolism
Organism: Pseudomonas paraeruginosa PA7
6 reactions and 10 genes.
The model file names no subsystems; reactions are grouped by the subsystem or pathway that their identifiers have in BiGG, VMH, KEGG or MetaCyc, so a group may be only a fragment of its pathway.

reaction | equation | compartment | EC | gene rule | PMID
1D myo Inositol 1 phosphate phosphohydrolase | H2O + Inositol 1-phosphate -> Phosphate + L-Inositol | cytosol_0 | 3.1.3.25 | fig|287.6657.peg.1276 | -
1-phosphatidyl-1D-myo-inositol-3,4-bisphosphate 4-phosphohydrolase | H2O + 1-Phosphatidyl-1D-myo-inositol 3,4-bisphosphate <-> Phosphate + H+ + 1-Phosphatidyl-1D-myo-inositol 3-phosphate | cytosol_0 | 3.1.3.66 | fig|287.6657.peg.5819 | -
D-myo-Inositol-3,4-bisphosphate 4-phosphohydrolase | H2O + Inositol 3,4-bisphosphate <-> Phosphate + 2 H+ + Inositol 3-phosphate | cytosol_0 | 3.1.3.66 | fig|287.6657.peg.5819 | -
myo inositol hexakisphosphate 4 phosphohydrolase | H2O + Phytate <-> Phosphate + H+ + Inositol 1,2,3,5,6-pentakisphosphate | cytosol_0 | 3.1.3.26, 3.1.3.62 | fig|287.6657.peg.4179 or fig|287.6657.peg.3497 or fig|287.6657.peg.1835 or fig|287.6657.peg.430 or fig|287.6657.peg.5599 or fig|287.6657.peg.6239 or fig|287.6657.peg.5967 | -
1D myo Inositol 4 phosphate phosphohydrolase | H2O + Inositol 4-phosphate -> Phosphate + L-Inositol | cytosol_0 | 3.1.3.25 | fig|287.6657.peg.1276 | -
ATP:1D-myo-inositol-1,4,5-trisphosphate 3-phosphotransferase | ATP + Ins(1,4,5)P3 <-> ADP + Inositol 1,3,4,5-tetrakisphosphate | cytosol_0 | 2.7.1.127 | fig|287.6657.peg.2139 | -

Genes: fig|287.6657.peg.1276, fig|287.6657.peg.5819, fig|287.6657.peg.4179, fig|287.6657.peg.3497, fig|287.6657.peg.1835, fig|287.6657.peg.430, fig|287.6657.peg.5599, fig|287.6657.peg.6239, fig|287.6657.peg.5967, fig|287.6657.peg.2139